# Valine, leucine and isoleucine degradation - Haemophilus influenzae 86-028NP (nontypeable)
KEGG pathway hit00280
Organism: Haemophilus influenzae 86-028NP (nontypeable) (Prokaryotes > Bacteria > other Gammaproteobacteria > Haemophilus)
The steps and any description are KEGG's general ones. This genome's genes are matched to them by orthology.
Class: Metabolism > Amino acid metabolism

[Reactions]
* L-Leucine <=> 4-Methyl-2-oxopentanoate. L-Leucine + 2-Oxoglutarate <=> 4-Methyl-2-oxopentanoate + L-Glutamate (R01090, EC 2.6.1.42). Catalysed by branched-chain amino acid aminotransferase: ilvE (NTHI1364).
* Enzyme N6-(dihydrolipoyl)lysine => Enzyme N6-(lipoyl)lysine. Enzyme N6-(dihydrolipoyl)lysine + NAD+ <=> Enzyme N6-(lipoyl)lysine + NADH + H+ (R07618, EC 1.8.1.4). Catalysed by dihydrolipoyl dehydrogenase: lpdA (NTHI1935).
* Acetyl-CoA <=> Acetoacetyl-CoA. 2 Acetyl-CoA <=> CoA + Acetoacetyl-CoA (R00238, EC 2.3.1.9). Catalysed by acetyl-CoA C-acetyltransferase: atoB (NTHI0932).
* L-Valine <=> 3-Methyl-2-oxobutanoic acid. L-Valine + 2-Oxoglutarate <=> 3-Methyl-2-oxobutanoic acid + L-Glutamate (R01214, EC 2.6.1.42). Catalysed by branched-chain amino acid aminotransferase: ilvE.
* L-Isoleucine <=> (S)-3-Methyl-2-oxopentanoic acid. L-Isoleucine + 2-Oxoglutarate <=> (S)-3-Methyl-2-oxopentanoic acid + L-Glutamate (R02199, EC 2.6.1.42). Catalysed by branched-chain amino acid aminotransferase: ilvE.
